Pathway: Nucleotide excision repair - Pseudomonas sp. NBB
KEGG pathway psnd03420
Organism: Pseudomonas sp. NBB (Prokaryotes > Bacteria > other Gammaproteobacteria > Pseudomonas)
Projected from a reference pathway through KEGG orthologs, so not all of it need apply to this organism.
Only part of this genome's gene assignments is listed here.
Class: Genetic Information Processing > Replication and repair

Nucleotide excision repair (NER) is a mechanism to recognize and repair bulky DNA damage caused by compounds, environmental carcinogens, and exposure to UV-light. In humans hereditary defects in the NER pathway are linked to at least three diseases: xeroderma pigmentosum (XP), Cockayne syndrome (CS), and trichothiodystrophy (TTD). The repair of damaged DNA involves at least 30 polypeptides within two different sub-pathways of NER known as transcription-coupled repair (TCR-NER) and global genome repair (GGR-NER). TCR refers to the expedited repair of lesions located in the actively transcribed strand of genes by RNA polymerase II (RNAP II). In GGR-NER the first step of damage recognition involves XPC-hHR23B complex together with XPE complex (in prokaryotes, uvrAB complex). The following steps of GGR-NER and TCR-NER are similar.

## Genes
polA (NY023_00395): DNA polymerase I [K02335; EC 2.7.7.7]
uvrB (NY023_08115): excinuclease ABC subunit B [K03702]
